One subsystem of AGORA2 Escherichia coli DEC5D, a genome-scale metabolic model of Escherichia coli DEC5D, version 2.01: 3 reactions and 2 genes.

1. 6, 7-Dihydropteridine Reductase, EC 1.5.1.34
   6,7-dihydrobiopterin + H+ + NADH → NAD+ + 5,6,7,8-tetrahydrobiopterin  (cytosol)
   Genes: BB99_RS18555
   MetaNetX MNXR97436

2. GTP Cyclohydrolase I, EC 3.5.4.16
   GTP + H2O → 7,8-dihydroneopterin 3-triphosphate(4-) + Formate + H+  (cytosol)
   Genes: 868158.3.2833_1.peg
   Rhea 17476; KEGG R00424; MetaNetX MNXR100453

3. NADPH:6, 7-Dihydropteridine Oxidoreductase Ec:1.5.1.34
   6,7-dihydrobiopterin + H+ + NADPH → NADP+ + 5,6,7,8-tetrahydrobiopterin  (cytosol)
   Genes: BB99_RS18555
   MetaNetX MNXR105334

Genes: BB99_RS18555, 868158.3.2833_1.peg

Subsystem: Tetrahydrobiopterin metabolism